bigg_universe (cdanielmachado/carveme): Valine, leucine and isoleucine degradation;Valine, leucine and isoleucine biosynthesis
Organism: an organism or community that the file does not name
3 reactions.
The model file names no subsystems; reactions are grouped by the subsystem or pathway that their identifiers have in BiGG, VMH, KEGG or MetaCyc, so a group may be only a fragment of its pathway.

reaction | equation | compartment | EC | gene rule | PMID
BCTA_glu_h: Branched-chain-amino-acid transaminase, glutamate forming, chloroplast | 2-Oxoglutarate + L-Leucine <-> 4-Methyl-2-oxopentanoate + L-Glutamate | chloroplast | 2.6.1.42, 2.6.1.6, 2.6.1.67 | - | -
BCTA_val_h: Branched-chain-amino-acid transaminase, valine forming, chloroplast | 2-Oxoglutarate + L-Valine <-> 3-Methyl-2-oxobutanoate + L-Glutamate | chloroplast | 2.6.1.42, 2.6.1.6 | - | -
BCTAh: Branched-chain-amino-acid transaminase, chloroplast | (S)-3-Methyl-2-oxopentanoate + L-Glutamate <-> 2-Oxoglutarate + L-Isoleucine | chloroplast | 2.6.1.42 | - | -